Cardiolipin Biosynthesis CL(a-13:0/a-17:0/a-17:0/18:2(9Z,11Z))[rac] (SMP0418729)

Organism: Mus musculus
Category: Metabolite Pathway / Metabolic

Summary
Cardiolipin (CL) is an important component of the inner mitochondrial membrane where it constitutes about 20% of the total lipid composition. It is essential for the optimal function of numerous enzymes that are involved in mitochondrial energy metabolism (Wikipedia). Cardiolipin biosynthesis occurs mainly in the mitochondria, but there also exists an alternative synthesis route for CDP-diacylglycerol that takes place in the endoplasmic reticulum. This second route may supplement this pathway. All membrane-localized enzymes are coloured dark green in the image. First, dihydroxyacetone phosphate (or glycerone phosphate) from glycolysis is used by the cytosolic enzyme glycerol-3-phosphate dehydrogenase [NAD(+)] to synthesize sn-glycerol 3-phosphate. Second, the mitochondrial outer membrane enzyme glycerol-3-phosphate acyltransferase esterifies an acyl-group to the sn-1 position of sn-glycerol 3-phosphate to form 1-acyl-sn-glycerol 3-phosphate (lysophosphatidic acid or LPA). Third, the enzyme 1-acyl-sn-glycerol-3-phosphate acyltransferase converts LPA into phosphatidic acid (PA or 1,2-diacyl-sn-glycerol 3-phosphate) by esterifying an acyl-group to the sn-2 position of the glycerol backbone. PA is then transferred to the inner mitochondrial membrane to continue cardiolipin synthesis. Fourth, magnesium-dependent phosphatidate cytidylyltransferase catalyzes the conversion of PA into CDP-diacylglycerol. Fifth, CDP-diacylglycerol--glycerol-3-phosphate 3-phosphatidyltransferase synthesizes phosphatidylglycerophosphate (PGP). Sixth, phosphatidylglycerophosphatase and protein-tyrosine phosphatase dephosphorylates PGP to form phosphatidylglycerol (PG). Last, cardiolipin synthase catalyzes the synthesis of cardiolipin by transferring a phosphatidyl group from a second CDP-diacylglycerol to PG. It requires a divalent metal cation cofactor.

References
PMID 3027100, PMID 3755721, PMID 3015943, PMID 1721057, PMID 16682971, PMID 16141072